output_orthofinder_from_UTI89 (PaulineGHG/aucomana): 5-hydroxybenzimidazolyl adenosylcobamide biosynthesis from adenosylcobinamide-GDP
Organism: an organism or community that the file does not name
3 reactions and 5 genes.

1. CobT, subunit of dimethylbenzimidazole phosphoribosyltransferase
   β-nicotinate D-ribonucleotide + 5-hydroxybenzimidazole => 5-hydroxybenzimidazole ribotide phosphate + nicotinate + H+  (cytosol)
   Genes: (ECIAI1_2072) or (ECIAI1_1158) or (ECIAI1_1157)

2. cobalamin 5'-phosphate synthase / cobalamin synthase
   adenosylcobinamide-GDP + 5-hydroxybenzimidazole ribotide phosphate => Coα-[α-(5-hydroxybenzimidazolyl)]-Coβ-adenosylcobamide 5'-phosphate + GMP + H+  (cytosol)
   Genes: ECIAI1_2073

3. alpha-ribazole-5'-phosphate phosphatase
   Coα-[α-(5-hydroxybenzimidazolyl)]-Coβ-adenosylcobamide 5'-phosphate + H2O => Coα-[α-(5-hydroxybenzimidazolyl)]-Coβ-adenosylcobamide + phosphate  (cytosol)
   Genes: ECIAI1_0622

Genes: ECIAI1_2072, ECIAI1_1158, ECIAI1_1157, ECIAI1_2073, ECIAI1_0622